One subsystem of Pseudomonas aeruginosa PAO1 SEED model (ModelSEED/ProjectNotebooks), a genome-scale metabolic model of Pseudomonas aeruginosa PAO1: 12 reactions and 12 genes.

- 2 H+ + Siroheme ⇌ Sirohydrochlorin + Fe2+ in the cytosol. S-Adenosyl-L-methionine:uroporphyrin-III C-methyltransferase (EC 4.99.1.4), encoded by peg.2611.
- Protoporphyrin + Fe2+ ⇌ Heme + 2 H+ in the cytosol. Protoporphyrin ferro-lyase (EC 4.99.1.1), encoded by peg.4654.
- NADPH + H+ + L-Glutamyl-tRNA-Glu ⇌ NADP + L-Glutamate1-semialdehyde + tRNA-Glu in the cytosol. L-glutamate-semialdehyde: NADP+ (EC 1.2.1.70), encoded by peg.4665.
- 5-Aminolevulinate ⇌ L-Glutamate1-semialdehyde in the cytosol. (S)-4-Amino-5-oxopentanoate 4,5-aminomutase (EC 5.4.3.8), encoded by peg.3976.
- 2 5-Aminolevulinate → 2 H2O + H+ + Porphobilinogen in the cytosol. 5-Aminolevulinate hydro-lyase(adding 5-aminolevulinate and (EC 4.2.1.24), encoded by peg.5240.
- H2O + 4 Porphobilinogen → 4 NH3 + Hydroxymethylbilane in the cytosol. Porphobilinogen ammonia-lyase (polymerizing) (EC 2.5.1.61), encoded by peg.5257.
- Hydroxymethylbilane ⇌ H2O + UroporphyrinogenIII in the cytosol. Hydroxymethylbilane hydro-lyase(cyclizing) (EC 4.2.1.75), encoded by peg.5256.
- 4 H+ + UroporphyrinogenIII ⇌ 4 CO2 + CoproporphyrinogenIII in the cytosol. Uroporphyrinogen-III carboxy-lyase (EC 4.1.1.37), encoded by peg.5031.
- O2 + 2 H+ + CoproporphyrinogenIII ⇌ 2 H2O + 2 CO2 + ProtoporphyrinogenIX in the cytosol. Coproporphyrinogen:oxygen oxidoreductase(decarboxylating) (EC 1.3.3.3), encoded by peg.24.
- 2 S-Adenosyl-L-methionine + CoproporphyrinogenIII ⇌ 2 CO2 + 2 L-Methionine + ProtoporphyrinogenIX + 2 5'-Deoxyadenosine in the cytosol. coproporphyrinogen-III:S-adenosyl-L-methionine (EC 1.3.99.22), encoded by peg.1547.
- 2 S-Adenosyl-L-methionine + UroporphyrinogenIII ⇌ 2 S-Adenosyl-homocysteine + 2 H+ + Precorrin 2 in the cytosol. S-Adenosyl-L-methionine:uroporphyrin-III C-methyltransferase (EC 2.1.1.107), encoded by peg.1779 or peg.2611 or peg.511.
- 4 H+ + UroporphyrinogenI ⇌ 4 CO2 + CoproporphyrinogenI in the cytosol. Uroporphyrinogen I carboxy-lyase (EC 4.1.1.37), encoded by peg.5031.

Genes: peg.2611, peg.5031, peg.5257, peg.4665, peg.4654, peg.5240, peg.5256, peg.24, peg.1779, peg.511, peg.1547, peg.3976

Subsystem: Heme and Siroheme Biosynthesis